athaliana (AuReMe/aureme_docker): Coumarine and phenylpropanoid biosynthesis (Lignin subunit
Organism: an organism or community that the file does not name
7 reactions and 17 genes.

1. 4-Hydroxycinnamyl aldehyde:NADP+ oxidoreductase (CoA-cinnamoylating), EC 1.2.1.44
   p-Coumaroyl-CoA + NADPH -> 4-Hydroxycinnamyl aldehyde + CoA_c + NADP+  (cytosol)
   Genes: Q9S9N9_AT1G15950 or C0Z2K0_AT1G15950 or A8MQW5_AT1G15950 or Q9SAH9_AT1G80820

2. 4-Coumarate:oxygen oxidoreductase, EC 1.14.18.1
   4-Coumarate + Oxygen_c -> 3,4-Dihydroxy-trans-cinnamate + H2O_c  (cytosol)

3. S-Adenosyl-L-methionine:3,4-dihydroxy-trans-cinnamate 3-O-methyltransferase, EC 2.1.1.68
   S-Adenosyl-L-methionine + 3,4-Dihydroxy-trans-cinnamate -> S-Adenosyl-L-homocysteine + Ferulate  (cytosol)
   Genes: NF

4. ferulate-5-hydroxylase, EC 1.14.-.-, 1.14.13.-
   Ferulate + NADPH + H+_c + Oxygen_c -> 5-Hydroxyferulate + NADP+ + H2O_c  (cytosol)
   Genes: Q9CA61_AT1G74540 or Q9CA60_AT1G74550 or O22203_AT2G40890 or F4J6I6_AT3G24200 or F4J6I5_AT3G24200 or Q682L2_AT3G24200 or O64989_AT3G50660 or Q9SZZ8_AT4G25700 or Q42600_AT4G36220 or Q9C543_AT4G36220 or F4JW83_AT5G04330 or Q9LTG0_AT5G52570

5. S-Adenosyl-L-methionine:3,4-dihydroxy-trans-cinnamate 3-O-methyltransferase, EC 2.1.1.68
   S-Adenosyl-L-methionine + 5-Hydroxyferulate -> S-Adenosyl-L-homocysteine + Sinapate  (cytosol)

6. Coniferyl aldehyde:NADP+ oxidoreductase (CoA-cinnamoylating), EC 1.2.1.44
   Feruloyl-CoA + NADPH + H+_c -> Coniferyl aldehyde + CoA_c + NADP+  (cytosol)
   Genes: Q9S9N9_AT1G15950 or C0Z2K0_AT1G15950 or A8MQW5_AT1G15950 or Q9SAH9_AT1G80820

7. 2-Aminomuconate aminohydrolase, EC 1.2.1.44
   Sinapoyl-CoA + NADPH -> Sinapoyl aldehyde + CoA_c + NADP+  (cytosol)
   Genes: Q9S9N9_AT1G15950 or C0Z2K0_AT1G15950 or A8MQW5_AT1G15950 or Q9SAH9_AT1G80820

Genes: Q9S9N9_AT1G15950, C0Z2K0_AT1G15950, A8MQW5_AT1G15950, Q9SAH9_AT1G80820, NF, Q9CA61_AT1G74540, Q9CA60_AT1G74550, O22203_AT2G40890, F4J6I6_AT3G24200, F4J6I5_AT3G24200, Q682L2_AT3G24200, O64989_AT3G50660, Q9SZZ8_AT4G25700, Q42600_AT4G36220, Q9C543_AT4G36220, F4JW83_AT5G04330, Q9LTG0_AT5G52570